One subsystem of FNEB7-bin-2_model_KBase_model (celawson87/reverseEcology), a genome-scale metabolic model of an organism or community that the file does not name: 9 reactions and 6 genes.
The model file names no subsystems; reactions are grouped by the subsystem or pathway that their identifiers have in BiGG, VMH, KEGG or MetaCyc, so a group may be only a fragment of its pathway.

1. dimethyallyl diphosphate:NADP+ oxidoreductase, EC 1.17.1.2
   NADPH + H+ + 1-Hydroxy-2-methyl-2-butenyl 4-diphosphate → H2O + NADP + DMAPP  (cytosol_0)
   Genes: FNEB7-bin-2.genome.CDS.2416

2. Dimethylallyl-diphosphate:isopentenyl-diphosphate, EC 2.5.1.1
   Isopentenyldiphosphate + DMAPP → PPi + H+ + Geranyldiphosphate  (cytosol_0)
   Genes: FNEB7-bin-2.genome.CDS.2236

3. Geranyl-diphosphate:isopentenyl-diphosphate geranyltrans-transferase, EC 2.5.1.10
   Isopentenyldiphosphate + Geranyldiphosphate → PPi + H+ + Farnesyldiphosphate  (cytosol_0)
   Genes: ((FNEB7-bin-2.genome.CDS.1700)) or ((FNEB7-bin-2.genome.CDS.2236))

4. trans trans Farnesyl diphosphate isopentenyl diphosphate farnesyltranstransferase, EC 2.5.1.29
   Isopentenyldiphosphate + Farnesyldiphosphate → PPi + H+ + Geranylgeranyl diphosphate  (cytosol_0)
   Genes: ((FNEB7-bin-2.genome.CDS.1700)) or ((FNEB7-bin-2.genome.CDS.2236)) or ((FNEB7-bin-2.genome.CDS.2238))

5. 1-Deoxy-D-xylulose-5-phosphate isomeroreductase, EC 1.1.1.267
   NADP + 2-C-methyl-D-erythritol4-phosphate ⇌ NADPH + H+ + 1-deoxy-D-xylulose5-phosphate  (cytosol_0)
   Genes: FNEB7-bin-2.genome.CDS.1748

6. ATP 4 Cytidine 5 diphospho 2 C methyl D erythritol 2 phosphotransferase, EC 2.7.1.148
   ATP + 4--cytidine5-diphospho-2-C-methyl-D-erythritol ⇌ ADP + H+ + 2-phospho-4--cytidine5-diphospho-2-C-methyl-D-erythritol  (cytosol_0)
   Genes: FNEB7-bin-2.genome.CDS.2325

7. 1-hydroxy-2-methyl-2-(E)-butenyl 4-diphosphate reductase (dmpp), EC 1.17.1.2
   NADH + H+ + 1-Hydroxy-2-methyl-2-butenyl 4-diphosphate → H2O + NAD + DMAPP  (cytosol_0)
   Genes: FNEB7-bin-2.genome.CDS.2416

8. isopentenyl diphosphate NAD oxidoreductase, EC 1.17.1.2
   NADH + H+ + 1-Hydroxy-2-methyl-2-butenyl 4-diphosphate → H2O + NAD + Isopentenyldiphosphate  (cytosol_0)
   Genes: FNEB7-bin-2.genome.CDS.2416

9. isopentenyl-diphosphate:NAD(P)+ oxidoreductase, EC 1.17.1.2
   NADPH + H+ + 1-Hydroxy-2-methyl-2-butenyl 4-diphosphate → H2O + NADP + Isopentenyldiphosphate  (cytosol_0)
   Genes: FNEB7-bin-2.genome.CDS.2416

Genes: FNEB7-bin-2.genome.CDS.2416, FNEB7-bin-2.genome.CDS.1700, FNEB7-bin-2.genome.CDS.2236, FNEB7-bin-2.genome.CDS.2238, FNEB7-bin-2.genome.CDS.1748, FNEB7-bin-2.genome.CDS.2325

Subsystem: Terpenoid backbone biosynthesis